GCA_001077535.2 (dienerlab/2026_strain_course): L-tyrosine degradation II
Organism: an organism or community that the file does not name
12 reactions and 4 genes.

1. methionine aminotransferase, EC 2.6.1.1, 2.6.1.57, 2.6.1.5, 2.6.1.27
   L-Tyrosine + 4-methylthio 2-oxobutyrate <=> L-Methionine + p-hydroxyphenylpyruvate  (cytosol)
   Genes: CP011968_1_116 or CP011968_1_2147 or CP011968_1_2472 or CP011968_1_2789

2. 2-keto-4-methylthiobutyrate transamination, EC 2.6.1.1, 2.6.1.57, 2.6.1.27
   L-Glutamate + 4-methylthio 2-oxobutyrate <=> 2-Oxoglutarate + L-Methionine  (cytosol)
   Genes: CP011968_1_116 or CP011968_1_2147 or CP011968_1_2472 or CP011968_1_2789

3. L-Aspartate:2-oxoglutarate aminotransferase, EC 2.6.1.1, 2.6.1.57, 2.6.1.27
   2-Oxoglutarate + L-Aspartate <=> L-Glutamate + Oxaloacetate  (cytosol)
   Genes: CP011968_1_116 or CP011968_1_2147 or CP011968_1_2472 or CP011968_1_2789

4. L-Tryptophan:2-oxoglutarate aminotransferase, EC 2.6.1.1, 2.6.1.57, 2.6.1.27
   2-Oxoglutarate + L-Tryptophan <=> L-Glutamate + Indolepyruvate  (cytosol)
   Genes: CP011968_1_116 or CP011968_1_2147 or CP011968_1_2472 or CP011968_1_2789

5. L-Phenylalanine:2-oxoglutarate aminotransferase, EC 2.6.1.1, 2.6.1.57, 2.6.1.27
   2-Oxoglutarate + L-Phenylalanine <=> L-Glutamate + Phenylpyruvate  (cytosol)
   Genes: CP011968_1_116 or CP011968_1_2147 or CP011968_1_2472 or CP011968_1_2789

6. L-Tyrosine:2-oxoglutarate aminotransferase, EC 2.6.1.1, 2.6.1.57, 2.6.1.27
   2-Oxoglutarate + L-Tyrosine <=> L-Glutamate + p-hydroxyphenylpyruvate  (cytosol)
   Genes: CP011968_1_116 or CP011968_1_2147 or CP011968_1_2472 or CP011968_1_2789

7. L-Cysteine:2-oxoglutarate aminotransferase, EC 2.6.1.1, 2.6.1.57, 2.6.1.27
   2-Oxoglutarate + L-Cysteine <=> L-Glutamate + Mercaptopyruvate  (cytosol)
   Genes: CP011968_1_116 or CP011968_1_2147 or CP011968_1_2472 or CP011968_1_2789

8. L-Cysteate:2-oxoglutarate aminotransferase, EC 2.6.1.1, 2.6.1.57, 2.6.1.27
   2-Oxoglutarate + L-Cysteate <=> L-Glutamate + 3-Sulfopyruvate  (cytosol)
   Genes: CP011968_1_116 or CP011968_1_2147 or CP011968_1_2472 or CP011968_1_2789

9. 3-Sulfino-L-alanine:2-oxoglutarate aminotransferase, EC 2.6.1.1, 2.6.1.57, 2.6.1.27
   2-Oxoglutarate + 3-Sulfinoalanine <=> L-Glutamate + 3-Sulfinopyruvate  (cytosol)
   Genes: CP011968_1_116 or CP011968_1_2147 or CP011968_1_2472 or CP011968_1_2789

10. 5-Hydroxy-L-tryptophan:2-oxoglutarate aminotransferase, EC 2.6.1.1, 2.6.1.57, 2.6.1.27
   2-Oxoglutarate + 5-Hydroxy-L-tryptophan <=> L-Glutamate + 5-Hydroxyindolepyruvate  (cytosol)
   Genes: CP011968_1_116 or CP011968_1_2147 or CP011968_1_2472 or CP011968_1_2789

11. L-erythro-4-Hydroxyglutamate:2-oxoglutarate aminotransferase, EC 2.6.1.1, 2.6.1.57, 2.6.1.27
   2-Oxoglutarate + (2S,4R)-2-amino-4-hydroxypentanedioate <=> L-Glutamate + (2R)-2-hydroxy-4-oxopentanedioate  (cytosol)
   Genes: CP011968_1_116 or CP011968_1_2147 or CP011968_1_2472 or CP011968_1_2789

12. L-arogenate:2-oxoglutarate aminotransferase, EC 2.6.1.1, 2.6.1.57, 2.6.1.27
   Oxaloacetate + Pretyrosine <=> L-Aspartate + Prephenate  (cytosol)
   Genes: CP011968_1_116 or CP011968_1_2147 or CP011968_1_2472 or CP011968_1_2789